Pathway: Metabolic pathways - Panthera pardus (leopard) (part 10 of 15)
KEGG pathway ppad01100
Organism: Panthera pardus (leopard) (Eukaryotes > Animals > Mammals > Carnivora)
The steps and any description are KEGG's general ones. This genome's genes are matched to them by orthology.

[Further reactions]
D-Proline <=> 1-Pyrroline-2-carboxylate. D-Proline + Oxygen <=> 1-Pyrroline-2-carboxylate + Hydrogen peroxide (R02894, EC 1.4.3.3). Catalysed by D-amino-acid oxidase: DAO.
Cadaverine <=> 5-Aminopentanal. Cadaverine + H2O + Oxygen <=> 5-Aminopentanal + Ammonia + Hydrogen peroxide (R06740, EC 1.4.3.21). Catalysed by primary-amine oxidase: AOC2 (109258539).
(S)-2,3,4,5-Tetrahydropyridine-2-carboxylate <=> L-Pipecolate. L-Pipecolate + Oxygen <=> (S)-2,3,4,5-Tetrahydropyridine-2-carboxylate + Hydrogen peroxide (R02204, EC 1.5.3.7). Catalysed by sarcosine oxidase / L-pipecolate oxidase: PIPOX.
L-Serine <=> D-Serine (R00589, EC 5.1.1.18). Catalysed by serine racemase: SRR (109255129).
L-Serine <=> Dehydroalanine. L-Serine <=> Dehydroalanine + H2O (R00590, EC 4.3.1.17). Catalysed by L-serine/L-threonine ammonia-lyase: SDSL, SDS.
L-Serine <=> L-Cysteine. L-Serine + Hydrogen sulfide <=> L-Cysteine + H2O (R00891, EC 4.2.1.22). Catalysed by cystathionine beta-synthase: CBS.
L-Serine <=> 5,10-Methylenetetrahydromethanopterin. L-Serine + 5,6,7,8-Tetrahydromethanopterin <=> 5,10-Methylenetetrahydromethanopterin + Glycine + H2O (R09099, EC 2.1.2.1). Catalysed by glycine hydroxymethyltransferase: SHMT1, SHMT2.
Chitin <=> N-Acetyl-D-glucosamine. Chitin + H2O <=> N-Acetyl-D-glucosamine + Chitin (R01206, EC 3.2.1.14). Catalysed by chitinase: CHIT1 (109256600), CHIA (109272191).
N-Acetyl-D-glucosamine <=> N-Acetyl-D-mannosamine (R01207, EC 5.1.3.8). Catalysed by N-acylglucosamine 2-epimerase: RENBP (109259843).
Chitin <=> Chitobiose. Chitin + H2O <=> Chitobiose + Chitin (R02334, EC 3.2.1.14). Catalysed by chitinase: CHIT1, CHIA.
Chitobiose <=> N-Acetyl-D-glucosamine. Chitobiose + H2O <=> 2 N-Acetyl-D-glucosamine (R00022, EC 3.2.1.52). Catalysed by hexosaminidase: HEXA, HEXB.
Uroporphyrinogen I <=> Coproporphyrinogen I. Uroporphyrinogen I <=> Coproporphyrinogen I + 4 CO2 (R04972, EC 4.1.1.37). Catalysed by uroporphyrinogen decarboxylase: UROD.
Heme <=> Biliverdin. Heme + 3 [Reduced NADPH---hemoprotein reductase] + 3 Oxygen <=> Biliverdin + CO + Fe2+ + 3 [Oxidized NADPH---hemoprotein reductase] + 3 H2O (R00311, EC 1.14.14.18). Catalysed by heme oxygenase 1: HMOX1 (109265494); heme oxygenase 2: HMOX2 (109278264).
Heme <=> Cytochrome c. Cytochrome c <=> Apocytochrome c + Heme (R02480, EC 4.4.1.17). Catalysed by cytochrome c heme-lyase: 109248283.
Heme <=> Heme O. Heme + H2O + trans,trans-Farnesyl diphosphate <=> Heme O + Diphosphate (R07411, EC 2.5.1.141). Catalysed by heme o synthase: 109245837.
Heme O <=> Heme A. Heme O + H2O + 2 Acceptor <=> Heme A + 2 Reduced acceptor (R07412, EC 1.17.99.9). Catalysed by heme a synthase: COX15 (109272758).
L-Proline <=> Hydroxyproline. L-Proline + 2-Oxoglutarate + Oxygen <=> Hydroxyproline + Succinate + CO2 (R01252, EC 1.14.11.2). Catalysed by prolyl 4-hydroxylase: P4HA2 (109250897), P4HA1 (109264400), P4HA3 (109267184).
Hydroxyproline <=> L-1-Pyrroline-3-hydroxy-5-carboxylate. Hydroxyproline + NAD+ <=> L-1-Pyrroline-3-hydroxy-5-carboxylate + NADH + H+ (R03291, EC 1.5.1.2). Catalysed by pyrroline-5-carboxylate reductase: PYCR2, PYCR3, PYCR1.
Hydroxyproline <=> L-1-Pyrroline-3-hydroxy-5-carboxylate. Hydroxyproline + NADP+ <=> L-1-Pyrroline-3-hydroxy-5-carboxylate + NADPH + H+ (R03293, EC 1.5.1.2). Catalysed by pyrroline-5-carboxylate reductase: PYCR2, PYCR3, PYCR1.
Hydroxyproline <=> L-1-Pyrroline-3-hydroxy-5-carboxylate. Hydroxyproline + Quinone <=> L-1-Pyrroline-3-hydroxy-5-carboxylate + Hydroquinone (R03295, EC 1.5.5.3). Catalysed by hydroxyproline dehydrogenase: PRODH2 (109251455).
alpha-D-Ribose 1-phosphate <=> D-Ribose 5-phosphate (R01057, EC 5.4.2.2, 5.4.2.7). Catalysed by phosphoglucomutase: PGM1; phosphoglucomutase / phosphopentomutase: PGM2.
UMP <=> UTP. UTP + H2O <=> UMP + Diphosphate (R00662, EC 3.6.1.9, 3.6.1.-). Catalysed by ectonucleotide pyrophosphatase/phosphodiesterase family member 1/3: ENPP1, ENPP3; putative bifunctional nucleoside triphosphate pyrophosphatase / methyltransferase: ASMTL.
UMP <=> Uridine. UMP + H2O <=> Uridine + Orthophosphate (R00963, EC 3.1.3.5). Catalysed by 5'-nucleotidase: NT5M, NT5C1A, NT5C1B, NT5C2, NT5C; 5'-nucleotidase: NT5E.
UMP <=> Uridine. UTP + Uridine <=> UDP + UMP (R00967). Catalysed by uridine kinase: UCK1, UCKL1, UCK2.
UMP <=> Uridine. GTP + Uridine <=> GDP + UMP (R00968, EC 2.7.1.48). Catalysed by uridine kinase: UCK1, UCKL1, UCK2.
UMP <=> Uridine. ITP + Uridine <=> IDP + UMP (R00970). Catalysed by uridine kinase: UCK1, UCKL1, UCK2.
UMP <=> Uridine. dGTP + Uridine <=> dGDP + UMP (R01880). Catalysed by uridine kinase: UCK1, UCKL1, UCK2.
UMP <=> Uridine. dTTP + Uridine <=> dTDP + UMP (R02097). Catalysed by uridine kinase: UCK1, UCKL1, UCK2.
UMP <=> Uridine. dCTP + Uridine <=> dCDP + UMP (R02327). Catalysed by uridine kinase: UCK1, UCKL1, UCK2.
UMP <=> Uridine. dUTP + Uridine <=> dUDP + UMP (R02332). Catalysed by uridine kinase: UCK1, UCKL1, UCK2.
Riboflavin <=> FMN. FMN + H2O <=> Riboflavin + Orthophosphate (R00548, EC 3.1.3.2). Catalysed by tartrate-resistant acid phosphatase type 5: ACP5 (109254055); low molecular weight phosphotyrosine protein phosphatase: ACP1; lysosomal acid phosphatase: ACP2 (109245120).
FAD <=> FMN. FAD + H2O <=> AMP + FMN (R00160, EC 3.6.1.9). Catalysed by ectonucleotide pyrophosphatase/phosphodiesterase family member 1/3: ENPP1, ENPP3.
Thiamin diphosphate <=> Thiamin monophosphate. Thiamin diphosphate + H2O <=> Thiamin monophosphate + Orthophosphate (R00615, EC 3.6.1.15). Catalysed by nucleoside-triphosphatase: NTPCR.
Thiamin diphosphate <=> Thiamin triphosphate. Thiamin triphosphate + H2O <=> Thiamin diphosphate + Orthophosphate (R00618, EC 3.6.1.28). Catalysed by thiamine-triphosphatase: THTPA (109255014).
Thiamin diphosphate <=> Thiamin triphosphate. Thiamin diphosphate + ADP <=> Thiamin triphosphate + AMP (R11319, EC 2.7.4.3). Catalysed by adenylate kinase: AK5, AK8, AK1, AK2, 109255987, AK4, AK7.
1-Phosphatidyl-D-myo-inositol <=> Inositol 1-phosphate. 1-Phosphatidyl-D-myo-inositol + H2O <=> Inositol 1-phosphate + 1,2-Diacyl-sn-glycerol (R03332, EC 3.1.4.11). Catalysed by phosphatidylinositol phospholipase C, gamma-1: PLCG1; phosphatidylinositol phospholipase C, delta: 109248742, PLCD1, PLCD3, PLCD4; phosphatidylinositol phospholipase C, beta: PLCB3, PLCB2, PLCB4, PLCB1; phosphatidylinositol phospholipase C, gamma-2: PLCG2; phosphatidylinositol phospholipase C, epsilon: PLCE1; phosphatidylinositol phospholipase C, zeta: PLCZ1; phosphatidylinositol phospholipase C, eta: PLCH1, PLCH2.
Inositol 1-phosphate <=> myo-Inositol. Inositol 1-phosphate + H2O <=> myo-Inositol + Orthophosphate (R01185, EC 3.1.3.25). Catalysed by myo-inositol-1(or 4)-monophosphatase: IMPA2, IMPA1.
myo-Inositol + CDP-diacylglycerol <=> 1-Phosphatidyl-D-myo-inositol. CDP-diacylglycerol + myo-Inositol <=> CMP + 1-Phosphatidyl-D-myo-inositol (R01802, EC 2.7.8.11). Catalysed by CDP-diacylglycerol--inositol 3-phosphatidyltransferase: CDIPT (109259031).
1-Phosphatidyl-D-myo-inositol <=> 1-Phosphatidyl-1D-myo-inositol 3-phosphate. ATP + 1-Phosphatidyl-D-myo-inositol <=> ADP + 1-Phosphatidyl-1D-myo-inositol 3-phosphate (R03362, EC 2.7.1.137, 2.7.1.154). Catalysed by phosphatidylinositol 3-kinase: PIK3C3 (109276389); phosphatidylinositol-4-phosphate 3-kinase: PIK3C2B (109250467), PIK3C2G (109268679), PIK3C2A (109271194).
1-Phosphatidyl-D-myo-inositol <=> 1-Phosphatidyl-1D-myo-inositol 3-phosphate. 1-Phosphatidyl-1D-myo-inositol 3-phosphate + H2O <=> 1-Phosphatidyl-D-myo-inositol + Orthophosphate (R03363, EC 3.1.3.64, 3.1.3.67). Catalysed by myotubularin: MTM1 (109258710); phosphatidylinositol-3,4,5-trisphosphate 3-phosphatase and dual-specificity protein phosphatase PTEN: PTEN (109255395).
1-Phosphatidyl-D-myo-inositol <=> 1-Phosphatidyl-1D-myo-inositol 4-phosphate. 1-Phosphatidyl-1D-myo-inositol 4-phosphate + H2O <=> 1-Phosphatidyl-D-myo-inositol + Orthophosphate (R11680, EC 3.1.3.-). Catalysed by phosphatidylinositol 4-phosphatase: SACM1L (109247696); phosphatidylinositol 4-phosphatase: INPP5F (109272984).
1-Phosphatidyl-1D-myo-inositol 4-phosphate <=> 1-Phosphatidyl-D-myo-inositol 4,5-bisphosphate. 1-Phosphatidyl-D-myo-inositol 4,5-bisphosphate + H2O <=> 1-Phosphatidyl-1D-myo-inositol 4-phosphate + Orthophosphate (R04404, EC 3.1.3.36). Catalysed by inositol polyphosphate 5-phosphatase INPP5B/F: OCRL (109253769), INPP5B (109255445); inositol polyphosphate 5-phosphatase INPP5E: INPP5E (109258773); synaptojanin: SYNJ2 (109245362), SYNJ1 (109249703).
1-Phosphatidyl-1D-myo-inositol 4-phosphate <=> 1-Phosphatidyl-1D-myo-inositol 3,4-bisphosphate. ATP + 1-Phosphatidyl-1D-myo-inositol 4-phosphate <=> ADP + 1-Phosphatidyl-1D-myo-inositol 3,4-bisphosphate (R05795, EC 2.7.1.154). Catalysed by phosphatidylinositol-4-phosphate 3-kinase: PIK3C2B, PIK3C2G, PIK3C2A.
1-Phosphatidyl-1D-myo-inositol 3,4-bisphosphate <=> 1-Phosphatidyl-1D-myo-inositol 3-phosphate. 1-Phosphatidyl-1D-myo-inositol 3,4-bisphosphate + H2O <=> 1-Phosphatidyl-1D-myo-inositol 3-phosphate + Orthophosphate (R07299, EC 3.1.3.66). Catalysed by inositol polyphosphate-4-phosphatase: INPP4B, INPP4A.
(GlcN)1 (Ino-P)1 <=> 6-(alpha-D-glucosaminyl)-1D-myo-inositol. G00144 + H2O <=> 6-(alpha-D-glucosaminyl)-1D-myo-inositol + Phosphatidate (R06623, EC 3.1.4.50). Catalysed by glycosylphosphatidylinositol phospholipase D: GPLD1 (109252710).
(GlcN)1 (Ino(acyl)-P)1 (Man)3 (EtN)1 (P)1 <=> (GlcN)1 (Ino(acyl)-P)1 (Man)4 (EtN)1 (P)1. Dolichyl phosphate D-mannose + G00149 <=> Dolichyl phosphate + G00140 (R07129, EC 2.4.1.-). Catalysed by GPI mannosyltransferase 4: PIGZ (109266557).
(GlcN)1 (Ino(acyl)-P)1 (Man)4 (EtN)1 (P)1 <=> (GlcN)1 (Ino(acyl)-P)1 (Man)4 (EtN)2 (P)2. Phosphatidylethanolamine + G00140 <=> 1,2-Diacyl-sn-glycerol + G00141 (R05923, EC 2.7.-.-). Catalysed by GPI ethanolamine phosphate transferase 2/3 subunit F: PIGF; GPI ethanolamine phosphate transferase 3 subunit O: PIGO.
(GlcN)1 (Ino(acyl)-P)1 (Man)4 (EtN)2 (P)2 <=> (GlcN)1 (Ino(acyl)-P)1 (Man)4 (EtN)3 (P)3. Phosphatidylethanolamine + G00141 <=> 1,2-Diacyl-sn-glycerol + G00151 (R05924, EC 2.7.-.-). Catalysed by GPI ethanolamine phosphate transferase 2/3 subunit F: PIGF; ethanolamine phosphate transferase 2 subunit G: PIGG.
Menaquinone <=> Menaquinol. Menaquinone + H+ + NADH <=> Menaquinol + NAD+ (R02964, EC 1.6.5.2). Catalysed by NAD(P)H dehydrogenase (quinone): NQO1 (109270696).
2-Polyprenyl-6-methoxyphenol <=> 2-Polyprenyl-6-methoxy-1,4-benzoquinone. 2-Polyprenyl-6-methoxyphenol + Oxygen <=> 2-Polyprenyl-6-methoxy-1,4-benzoquinone + H2O (R08773, EC 1.14.13.-). Catalysed by 4-hydroxy-3-polyprenylbenzoate 5-hydroxylase / 2-methoxy-6-polyprenylphenol 4-hydroxylase: COQ6.
2-Polyprenyl-6-methoxy-1,4-benzoquinone <=> 2-Polyprenyl-3-methyl-6-methoxy-1,4-benzoquinone. 2-Polyprenyl-6-methoxy-1,4-benzoquinone + S-Adenosyl-L-methionine <=> 2-Polyprenyl-3-methyl-6-methoxy-1,4-benzoquinone + S-Adenosyl-L-homocysteine (R08774). Catalysed by 2-methoxy-6-polyprenyl-1,4-benzoquinol methylase: COQ5.
2-Polyprenyl-3-methyl-6-methoxy-1,4-benzoquinone <=> 2-Polyprenyl-3-methyl-5-hydroxy-6-methoxy-1,4-benzoquinone. 2-Polyprenyl-3-methyl-6-methoxy-1,4-benzoquinone + Reduced acceptor + Oxygen <=> 2-Polyprenyl-3-methyl-5-hydroxy-6-methoxy-1,4-benzoquinone + Acceptor + H2O (R08775, EC 1.14.13.-). Catalysed by 3-demethoxyubiquinol 3-hydroxylase: COQ7.
L-Homocysteine <=> L-Methionine. S-Methyl-L-methionine + L-Homocysteine <=> 2 L-Methionine (R11063, EC 2.1.1.10). Catalysed by homocysteine S-methyltransferase: 109274944.
UDP-glucose <=> D-Glucose 1-phosphate. UDP-glucose + H2O <=> UMP + D-Glucose 1-phosphate (R00287, EC 3.6.1.9). Catalysed by ectonucleotide pyrophosphatase/phosphodiesterase family member 1/3: ENPP1, ENPP3.
Sucrose <=> D-Glucose + D-Fructose. Sucrose + H2O <=> D-Fructose + D-Glucose (R00801, EC 3.2.1.10, 3.2.1.20, 3.2.1.48). Catalysed by sucrase-isomaltase: SI; maltase-glucoamylase: MGAM2, MGAM; lysosomal alpha-glucosidase: GAA (109276817); neutral alpha-glucosidase C: GANC (109263106).
D-Glucose 1-phosphate <=> alpha-D-Glucose 1,6-bisphosphate. 3-Phospho-D-glyceroyl phosphate + D-Glucose 1-phosphate <=> 3-Phospho-D-glycerate + alpha-D-Glucose 1,6-bisphosphate (R01660, EC 2.7.1.106). Catalysed by glucose-1,6-bisphosphate synthase: PGM2L1 (109267185).
alpha,alpha-Trehalose <=> D-Glucose. alpha,alpha-Trehalose + H2O <=> 2 D-Glucose (R00010, EC 3.2.1.28). Catalysed by alpha,alpha-trehalase: TREH (109278716).
Cellobiose <=> D-Glucose. Cellobiose + H2O <=> 2 D-Glucose (R00306, EC 3.2.1.21). Catalysed by beta-glucosidase: 109269604.
Cellodextrin <=> Cellobiose. Cellodextrin + (n-2) H2O <=> (n-2) D-Glucose + Cellobiose (R02887, EC 3.2.1.21). Catalysed by beta-glucosidase: 109269604.
beta-D-Glucoside <=> D-Glucose. beta-D-Glucoside + H2O <=> D-Glucose + ROH (R03527, EC 3.2.1.21). Catalysed by beta-glucosidase: 109269604.
UDP-glucuronate <=> D-Glucuronate. UDP-glucuronate + H2O <=> UDP + D-Glucuronate (R08615, EC 2.4.1.17). Catalysed by glucuronosyltransferase: 109264873, 109278177, 109278196.
D-Glucuronolactone <=> D-Glucarate. D-Glucuronolactone + NAD+ + 2 H2O <=> D-Glucarate + NADH + H+ (R02957, EC 1.2.1.3). Catalysed by aldehyde dehydrogenase (NAD+): ALDH3A2, ALDH16A1, ALDH1B1, ALDH2; aldehyde dehydrogenase family 9 member A1: 109276686, ALDH9A1; aldehyde dehydrogenase family 7 member A1: ALDH7A1.
L-Arabitol <=> L-Arabinose. L-Arabitol + NAD+ <=> L-Arabinose + NADH + H+ (R01758, EC 1.1.1.21). Catalysed by aldehyde reductase: AKR1B1 (109269032).
L-Arabitol <=> L-Arabinose. L-Arabitol + NADP+ <=> L-Arabinose + NADPH + H+ (R01759, EC 1.1.1.21). Catalysed by aldehyde reductase: AKR1B1.
(GlcNAc)3 (Man)3 (Asn)1 <=> (GlcNAc)3 (LFuc)1 (Man)3 (Asn)1. GDP-L-fucose + G00014 <=> GDP + G10770 (R09319, EC 2.4.1.68). Catalysed by glycoprotein 6-alpha-L-fucosyltransferase: FUT8.
(Gal)1 (GlcNAc)3 (LFuc)1 (Man)3 (Asn)1 <=> (Gal)1 (GlcNAc)2 (LFuc)1 (Man)3 (Asn)1. G13057 + H2O <=> N-Acetyl-D-glucosamine + G13058 (R09323, EC 3.2.1.52). Catalysed by hexosaminidase: HEXD (109276739).
Indole-3-acetaldehyde <=> Indole-3-acetate. Indole-3-acetaldehyde + NAD+ + H2O <=> Indole-3-acetate + NADH + H+ (R02678, EC 1.2.1.3). Catalysed by aldehyde dehydrogenase (NAD+): ALDH3A2, ALDH16A1, ALDH1B1, ALDH2; aldehyde dehydrogenase family 9 member A1: 109276686, ALDH9A1; aldehyde dehydrogenase family 7 member A1: ALDH7A1.
L-Tryptophan <=> Indolepyruvate. L-Tryptophan + H2O + Oxygen <=> Indolepyruvate + Ammonia + Hydrogen peroxide (R00677, EC 1.4.3.2). Catalysed by L-amino-acid oxidase: IL4I1, 109254834.
3,4-Dihydroxyphenylacetaldehyde <=> 3,4-Dihydroxyphenylacetate. 3,4-Dihydroxyphenylacetaldehyde + NAD+ + H2O <=> 3,4-Dihydroxyphenylacetate + NADH + H+ (R03300, EC 1.2.1.5). Catalysed by aldehyde dehydrogenase (NAD(P)+): ALDH3A1, ALDH3B2, ALDH3B1.
3,4-Dihydroxyphenylacetaldehyde <=> 3,4-Dihydroxyphenylacetate. 3,4-Dihydroxyphenylacetaldehyde + NADP+ + H2O <=> 3,4-Dihydroxyphenylacetate + NADPH + H+ (R03302, EC 1.2.1.5). Catalysed by aldehyde dehydrogenase (NAD(P)+): ALDH3A1, ALDH3B2, ALDH3B1.
L-Formylkynurenine <=> Formylanthranilate. L-Formylkynurenine + H2O <=> Formylanthranilate + L-Alanine (R03936, EC 3.7.1.3). Catalysed by kynureninase: KYNU.
Formylanthranilate <=> Anthranilate. Formylanthranilate + H2O <=> Formate + Anthranilate (R00988, EC 3.5.1.9). Catalysed by arylformamidase: AFMID.
Anthranilate <=> L-Kynurenine. L-Kynurenine + H2O <=> Anthranilate + L-Alanine (R00987, EC 3.7.1.3). Catalysed by kynureninase: KYNU.
L-Kynurenine <=> 4-(2-Aminophenyl)-2,4-dioxobutanoate. L-Kynurenine + 2-Oxoglutarate <=> 4-(2-Aminophenyl)-2,4-dioxobutanoate + L-Glutamate (R01956, EC 2.6.1.7). Catalysed by kynurenine---oxoglutarate transaminase / cysteine-S-conjugate beta-lyase / glutamine---phenylpyruvate transaminase: KYAT3, KYAT1; kynurenine/2-aminoadipate aminotransferase: AADAT.
3-Hydroxyanthranilate <=> Cinnavalininate. 2 3-Hydroxyanthranilate + 4 Oxygen <=> Cinnavalininate + 2 Superoxide + 2 Hydrogen peroxide + 2 H+ (R02670, EC 1.11.1.6). Catalysed by catalase: CAT.
Nicotinate D-ribonucleotide <=> Nicotinate. Nicotinate D-ribonucleotide + Diphosphate + ADP + Orthophosphate <=> Nicotinate + 5-Phospho-alpha-D-ribose 1-diphosphate + ATP + H2O + H+ (R01724, EC 6.3.4.21). Catalysed by nicotinate phosphoribosyltransferase: NAPRT (109258354).
Nicotinamide <=> 1-Methylnicotinamide. S-Adenosyl-L-methionine + Nicotinamide + H+ <=> S-Adenosyl-L-homocysteine + 1-Methylnicotinamide (R01269, EC 2.1.1.1). Catalysed by nicotinamide N-methyltransferase: NNMT (109278623), 109278624.
1-Methylnicotinamide <=> N1-Methyl-4-pyridone-5-carboxamide. 1-Methylnicotinamide + Oxygen + H2O <=> N1-Methyl-4-pyridone-5-carboxamide + Hydrogen peroxide + H+ (R04085, EC 1.2.3.1). Catalysed by aldehyde oxidase: 109254456.
1-Methylnicotinamide <=> N1-Methyl-2-pyridone-5-carboxamide. 1-Methylnicotinamide + Oxygen + H2O <=> N1-Methyl-2-pyridone-5-carboxamide + Hydrogen peroxide + H+ (R08408, EC 1.2.3.1). Catalysed by aldehyde oxidase: 109254456.
Nicotinate D-ribonucleotide <=> Deamino-NAD+. Deamino-NAD+ + H2O <=> AMP + Nicotinate D-ribonucleotide (R03004, EC 3.6.1.22, 3.6.1.9). Catalysed by ectonucleotide pyrophosphatase/phosphodiesterase family member 1/3: ENPP1, ENPP3; NAD+ diphosphatase: NUDT13 (109264404), NUDT12 (109267629).
Nicotinate D-ribonucleotide <=> Nicotinate D-ribonucleoside. Nicotinate D-ribonucleotide + H2O <=> Nicotinate D-ribonucleoside + Orthophosphate (R03346, EC 3.1.3.5). Catalysed by 5'-nucleotidase: NT5M, NT5C1A, NT5C1B, NT5C2, NT5C; 5'-nucleotidase: NT5E.
Nicotinate D-ribonucleoside <=> Nicotinate. Nicotinate D-ribonucleoside + Orthophosphate <=> Nicotinate + alpha-D-Ribose 1-phosphate + H+ (R02295, EC 2.4.2.1). Catalysed by purine-nucleoside phosphorylase: PNP.
Nicotinate D-ribonucleotide <=> Nicotinate D-ribonucleoside. Nicotinate D-ribonucleotide + ADP <=> Nicotinate D-ribonucleoside + ATP (R03347, EC 2.7.1.173). Catalysed by nicotinamide/nicotinate riboside kinase: NMRK1 (109275378).
NAD+ <=> Nicotinamide. NAD+ + H2O <=> Nicotinamide + ADP-ribose (R00102, EC 3.2.2.6). Catalysed by ADP-ribosyl cyclase 1: CD38 (109269635); ADP-ribosyl cyclase 2: BST1 (109269636); NAD(+) hydrolase SARM1: SARM1 (109251862).
NAD+ <=> NADP+. ATP + NAD+ <=> ADP + NADP+ (R00104, EC 2.7.1.23). Catalysed by NAD+ kinase: NADK2 (109260098), NADK (109273947).
NAD+ <=> Nicotinamide. NAD+ + Histone N6-acetyl-L-lysine + H2O <=> Nicotinamide + Histone-L-lysine + O-Acetyl-ADP-ribose + H+ (R10633, EC 2.3.1.286). Catalysed by NAD-dependent protein deacetylase sirtuin 1: SIRT1 (109264323); NAD-dependent protein deacetylase sirtuin 2: SIRT2 (109256621); NAD-dependent protein deacetylase sirtuin 3: SIRT3 (109259795); NAD-dependent protein deacetylase/lipoamidase sirtuin 4: SIRT4 (109277540); NAD-dependent protein deacetylase sirtuin 5: SIRT5 (109249621); NAD-dependent protein deacetylase sirtuin 6: SIRT6 (109255941); NAD-dependent protein deacetylase sirtuin 7: SIRT7 (109276764).
NAD+ <=> Nicotinamide. NAD+ + Protein N6-acetyl-L-lysine + H2O <=> Nicotinamide + Protein lysine + O-Acetyl-ADP-ribose + H+ (R10634, EC 2.3.1.286). Catalysed by NAD-dependent protein deacetylase sirtuin 1: SIRT1; NAD-dependent protein deacetylase sirtuin 2: SIRT2; NAD-dependent protein deacetylase sirtuin 3: SIRT3; NAD-dependent protein deacetylase/lipoamidase sirtuin 4: SIRT4; NAD-dependent protein deacetylase sirtuin 5: SIRT5; NAD-dependent protein deacetylase sirtuin 6: SIRT6; NAD-dependent protein deacetylase sirtuin 7: SIRT7.
NAD+ <=> NADP+. NADPH + NAD+ + H+ <=> NADP+ + NADH + H+ (R13176, EC 7.1.1.1). Catalysed by proton-translocating NAD(P)+ transhydrogenase: NNT (109275881).
dGDP <=> dGTP. dGTP + Pyruvate <=> dGDP + Phosphoenolpyruvate (R01858, EC 2.7.1.40). Catalysed by pyruvate kinase isozymes R/L: PKLR.
dGDP <=> dGMP. ATP + dGMP <=> ADP + dGDP (R02090, EC 2.7.4.8). Catalysed by guanylate kinase: GUK1.
dCDP <=> dCMP. ATP + dCMP <=> ADP + dCDP (R01665, EC 2.7.4.14). Catalysed by UMP-CMP kinase: CMPK1; UMP-CMP kinase 2, mitochondrial: CMPK2.
dCDP <=> dCMP. dCDP + H2O <=> dCMP + Orthophosphate (R01667, EC 3.6.1.12). Catalysed by dCTP diphosphatase: DCTPP1.
Links Enzyme N6-(lipoyl)lysine + 4-Methyl-2-oxopentanoate and [Dihydrolipoyllysine-residue (2-methylpropanoyl)transferase] S-(3-methylbutanoyl)dihydrolipoyllysine. 4-Methyl-2-oxopentanoate + Enzyme N6-(lipoyl)lysine <=> [Dihydrolipoyllysine-residue (2-methylpropanoyl)transferase] S-(3-methylbutanoyl)dihydrolipoyllysine + CO2 (R01702, EC 1.2.4.4). Catalysed by 2-oxoisovalerate dehydrogenase E1 component subunit alpha: BCKDHA; 2-oxoisovalerate dehydrogenase E1 component subunit beta: BCKDHB.
L-Arginine <=> N(omega)-Hydroxyarginine. L-Arginine + Oxygen + NADPH + H+ <=> N(omega)-Hydroxyarginine + NADP+ + H2O (R00558, EC 1.14.13.39). Catalysed by nitric-oxide synthase, brain: NOS1 (109277571); nitric-oxide synthase, inducible: NOS2 (109251875); nitric-oxide synthase, endothelial: NOS3 (109252365).
N(omega)-Hydroxyarginine <=> Nitric oxide. NADPH + 2 N(omega)-Hydroxyarginine + 2 Oxygen + H+ <=> NADP+ + 2 Nitric oxide + 2 L-Citrulline + 2 H2O (R00111, EC 1.14.13.39). Catalysed by nitric-oxide synthase, brain: NOS1; nitric-oxide synthase, inducible: NOS2; nitric-oxide synthase, endothelial: NOS3.
4-Guanidinobutanoate <=> 4-Aminobutanoate. L-Arginine + 4-Aminobutanoate <=> L-Ornithine + 4-Guanidinobutanoate (R01989, EC 2.1.4.1). Catalysed by glycine amidinotransferase: GATM.
4-Aminobutanoate <=> Homocarnosine. ATP + L-Histidine + 4-Aminobutanoate <=> ADP + Orthophosphate + Homocarnosine (R01991, EC 6.3.2.11). Catalysed by carnosine synthase: CARNS1.
4-Aminobutanoate <=> Homocarnosine. Homocarnosine + H2O <=> 4-Aminobutanoate + L-Histidine (R01992, EC 3.4.13.18, 3.4.13.20). Catalysed by beta-Ala-His dipeptidase: CNDP1; cytosolic nonspecific dipeptidase: CNDP2.
4-Guanidinobutanoate <=> 4-Aminobutanoate. 4-Guanidinobutanoate + H2O <=> 4-Aminobutanoate + Urea (R01990, EC 3.5.3.7). Catalysed by taurocyamine/4-guanidinobutanoate/3-guanidinopropanoate hydrolase: AGMAT (109274158).
D-Arginine <=> 5-Guanidino-2-oxopentanoate. D-Arginine + H2O + Oxygen <=> 5-Guanidino-2-oxopentanoate + Ammonia + Hydrogen peroxide (R02923, EC 1.4.3.3). Catalysed by D-amino-acid oxidase: DAO.
L-Citrulline <=> L-Arginine. 2 L-Arginine + 4 Oxygen + 3 NADPH + 3 H+ <=> 2 Nitric oxide + 2 L-Citrulline + 3 NADP+ + 4 H2O (R00557, EC 1.14.13.39). Catalysed by nitric-oxide synthase, brain: NOS1; nitric-oxide synthase, inducible: NOS2; nitric-oxide synthase, endothelial: NOS3.
Pyridoxal phosphate <=> Pyridoxamine phosphate. Pyridoxamine phosphate + H2O + Oxygen <=> Pyridoxal phosphate + Ammonia + Hydrogen peroxide (R00277, EC 1.4.3.5). Catalysed by pyridoxamine 5'-phosphate oxidase: PNPO.
Pyridoxamine phosphate <=> Pyridoxamine. ATP + Pyridoxamine <=> ADP + Pyridoxamine phosphate (R02493, EC 2.7.1.35). Catalysed by pyridoxine kinase: PDXK.
Pyridoxamine phosphate <=> Pyridoxamine. Pyridoxamine + Orthophosphate <=> Pyridoxamine phosphate + H2O (R02494, EC 3.1.3.74). Catalysed by pyridoxal phosphatase: PDXP.
D-Gluconic acid <=> D-Glucono-1,5-lactone. D-Glucono-1,5-lactone + H2O <=> D-Gluconic acid (R01519, EC 3.1.1.17). Catalysed by gluconolactonase: RGN.
D-Gluconic acid <=> 6-Phospho-D-gluconate. ATP + D-Gluconic acid <=> ADP + 6-Phospho-D-gluconate (R01737, EC 2.7.1.12). Catalysed by gluconokinase: IDNK (109251721).
Tryptamine <=> Indole-3-acetaldehyde. Tryptamine + H2O + Oxygen <=> Indole-3-acetaldehyde + Ammonia + Hydrogen peroxide (R02173, EC 1.4.3.22, 1.4.3.4). Catalysed by monoamine oxidase: MAOA, MAOB; diamine oxidase: AOC1 (109252362).
Pregnenolone <=> 3beta-Hydroxypregn-5-en-20-one sulfate. Pregnenolone + Sulfate <=> 3beta-Hydroxypregn-5-en-20-one sulfate + H2O (R08942, EC 3.1.6.2). Catalysed by steryl-sulfatase: STS.
Pregnenolone <=> 3beta-Hydroxypregn-5-en-20-one sulfate. Pregnenolone + 3'-Phosphoadenylyl sulfate <=> 3beta-Hydroxypregn-5-en-20-one sulfate + Adenosine 3',5'-bisphosphate (R08978, EC 2.8.2.2). Catalysed by alcohol sulfotransferase: SULT2B1.
17alpha-Hydroxyprogesterone <=> Androstenedione. 17alpha-Hydroxyprogesterone + [Reduced NADPH---hemoprotein reductase] + Oxygen <=> Androstenedione + Acetate + [Oxidized NADPH---hemoprotein reductase] + H2O (R08518, EC 1.14.14.32). Catalysed by steroid 17alpha-monooxygenase / 17alpha-hydroxyprogesterone deacetylase: CYP17A1.
Androstenedione <=> 11beta-Hydroxyandrost-4-ene-3,17-dione. 2 Reduced adrenal ferredoxin + Androstenedione + Oxygen + 2 H+ <=> 11beta-Hydroxyandrost-4-ene-3,17-dione + 2 Oxidized adrenal ferredoxin + H2O (R02725, EC 1.14.15.4). Catalysed by steroid 11beta-monooxygenase: 109258417.
11beta-Hydroxyandrost-4-ene-3,17-dione <=> Adrenosterone. 11beta-Hydroxyandrost-4-ene-3,17-dione + NADP+ <=> Adrenosterone + NADPH + H+ (R04758, EC 1.1.1.146). Catalysed by corticosteroid 11-beta-dehydrogenase isozyme 1: HSD11B1, HSD11B1L.
Androstenedione <=> 5alpha-Androstane-3,17-dione. 5alpha-Androstane-3,17-dione + NADP+ <=> Androstenedione + NADPH + H+ (R10242, EC 1.3.1.22). Catalysed by 3-oxo-5-alpha-steroid 4-dehydrogenase 1: SRD5A1; 3-oxo-5-alpha-steroid 4-dehydrogenase 2: SRD5A2; 3-oxo-5-alpha-steroid 4-dehydrogenase 3 / polyprenol reductase: SRD5A3.
5alpha-Androstane-3,17-dione <=> Dihydrotestosterone. 5alpha-Androstane-3,17-dione + NADPH + H+ <=> Dihydrotestosterone + NADP+ (R13220, EC 1.1.1.51, 1.1.1.64). Catalysed by aldo-keto reductase family 1 member C3: 109273789; testosterone 17beta-dehydrogenase (NADP+): HSD17B3.
5alpha-Androstane-3,17-dione <=> Dihydrotestosterone. 5alpha-Androstane-3,17-dione + NADH + H+ <=> Dihydrotestosterone + NAD+ (R13221, EC 1.1.1.51). Catalysed by aldo-keto reductase family 1 member C3: 109273789.
Androsterone <=> 5alpha-Androstane-3,17-dione. Androsterone + NAD+ <=> 5alpha-Androstane-3,17-dione + NADH + H+ (R02476, EC 1.1.1.239, 1.1.1.-). Catalysed by 17beta-estradiol 17-dehydrogenase / all-trans-retinol dehydrogenase (NAD+) / 3alpha(17beta)-hydroxysteroid dehydrogenase (NAD+): HSD17B6; 11-cis-retinol dehydrogenase / 3alpha-hydroxysteroid dehydrogenase: RDH5; retinol dehydrogenase / 3alpha-hydroxysteroid dehydrogenase: DHRS9.
Androsterone <=> Androsterone glucuronide. Androsterone + UDP-glucuronate <=> Androsterone glucuronide + UDP (R02478, EC 2.4.1.17). Catalysed by glucuronosyltransferase: 109264873, 109278177, 109278196.
Progesterone <=> 5beta-Pregnane-3,20-dione. 5beta-Pregnane-3,20-dione + Acceptor <=> Progesterone + Reduced acceptor (R02215, EC 1.3.99.6). Catalysed by 3-oxo-5-beta-steroid 4-dehydrogenase: AKR1D1.
